A KEGG organism pathway
Organism: Alteromonas marina (Prokaryotes > Bacteria > other Gammaproteobacteria > Alteromonas)
Genes are placed on KEGG's reference pathway by orthology. The organism may not use every step.
Only part of this genome's gene assignments is listed here. (part 1 of 2)

Reaction sequence 1 (genes listed for only part of it):
(1) L-Glutamate => L-Glutamyl-tRNA(Glu). tRNA(Glu) + L-Glutamate + ATP <=> L-Glutamyl-tRNA(Glu) + Diphosphate + AMP (R05578, EC 6.1.1.17). Catalysed by glutamyl-tRNA synthetase: gltX (ACI7YQ_06505).
(2) L-Glutamyl-tRNA(Glu) => (S)-4-Amino-5-oxopentanoate. L-Glutamyl-tRNA(Glu) + NADPH + H+ <=> (S)-4-Amino-5-oxopentanoate + tRNA(Glu) + NADP+ (R04109, EC 1.2.1.70). Catalysed by glutamyl-tRNA reductase: hemA (ACI7YQ_07070).
(3) (S)-4-Amino-5-oxopentanoate => 5-Aminolevulinate. 5-Aminolevulinate <=> (S)-4-Amino-5-oxopentanoate (R02272, EC 5.4.3.8). Catalysed by glutamate-1-semialdehyde 2,1-aminomutase: hemL (ACI7YQ_01820).
(4) 5-Aminolevulinate => Porphobilinogen. 2 5-Aminolevulinate <=> Porphobilinogen + 2 H2O (R00036, EC 4.2.1.24). Catalysed by porphobilinogen synthase: hemB (ACI7YQ_02200).
(5) Porphobilinogen => Hydroxymethylbilane. 4 Porphobilinogen + H2O <=> Hydroxymethylbilane + 4 Ammonia (R00084, EC 2.5.1.61). Catalysed by hydroxymethylbilane synthase: hemC (ACI7YQ_00740).
(6) Hydroxymethylbilane => Uroporphyrinogen III. Hydroxymethylbilane <=> Uroporphyrinogen III + H2O (R03165, EC 4.2.1.75). Catalysed by uroporphyrinogen-III synthase: ACI7YQ_00735.
(7) Uroporphyrinogen III => Coproporphyrinogen III. Uroporphyrinogen III <=> Coproporphyrinogen III + 4 CO2 (R03197, EC 4.1.1.37). Catalysed by uroporphyrinogen decarboxylase: hemE (ACI7YQ_17850).
(8) Coproporphyrinogen III => Protoporphyrinogen IX. Coproporphyrinogen III + Oxygen <=> Protoporphyrinogen IX + 2 CO2 + 2 H2O (R03220, EC 1.3.3.3). Catalysed by coproporphyrinogen III oxidase: hemF (ACI7YQ_00140). Alternatively: Coproporphyrinogen III + 2 S-Adenosyl-L-methionine <=> Protoporphyrinogen IX + 2 CO2 + 2 L-Methionine + 2 5'-Deoxyadenosine (R06895, EC 1.3.98.3). Catalysed by oxygen-independent coproporphyrinogen III oxidase: hemN (ACI7YQ_10945).
(9) Protoporphyrinogen IX => Protoporphyrin. Reaction R03222 or R09489 or R12605.
(10) Protoporphyrin => Heme. Protoporphyrin + Fe2+ <=> Heme + 2 H+ (R00310, EC 4.98.1.1). Catalysed by protoporphyrin/coproporphyrin ferrochelatase: hemH (ACI7YQ_17785).

Reaction sequence 2:
(1) GTP => 2,5-Diamino-6-(5-phospho-D-ribosylamino)pyrimidin-4(3H)-one. GTP + 4 H2O <=> Formate + 2,5-Diamino-6-(5-phospho-D-ribosylamino)pyrimidin-4(3H)-one + 2 Orthophosphate (R00425, EC 3.5.4.25). Catalysed by GTP cyclohydrolase II: ribA (ACI7YQ_00920); 3,4-dihydroxy 2-butanone 4-phosphate synthase / GTP cyclohydrolase II: ribBA (ACI7YQ_12665).
(2) 2,5-Diamino-6-(5-phospho-D-ribosylamino)pyrimidin-4(3H)-one => 5-Amino-6-(5'-phosphoribosylamino)uracil. 2,5-Diamino-6-(5-phospho-D-ribosylamino)pyrimidin-4(3H)-one + H2O <=> 5-Amino-6-(5'-phosphoribosylamino)uracil + Ammonia (R03459, EC 3.5.4.26). Catalysed by diaminohydroxyphosphoribosylaminopyrimidine deaminase / 5-amino-6-(5-phosphoribosylamino)uracil reductase: ribD (ACI7YQ_12675).
(3) 5-Amino-6-(5'-phosphoribosylamino)uracil => 5-Amino-6-(5'-phospho-D-ribitylamino)uracil. 5-Amino-6-(5'-phospho-D-ribitylamino)uracil + NADP+ <=> 5-Amino-6-(5'-phosphoribosylamino)uracil + NADPH + H+ (R03458, EC 1.1.1.193). Catalysed by diaminohydroxyphosphoribosylaminopyrimidine deaminase / 5-amino-6-(5-phosphoribosylamino)uracil reductase: ribD.
(4) 5-Amino-6-(5'-phospho-D-ribitylamino)uracil => 5-Amino-6-(1-D-ribitylamino)uracil. 5-Amino-6-(5'-phospho-D-ribitylamino)uracil + H2O <=> 5-Amino-6-(1-D-ribitylamino)uracil + Orthophosphate (R07280, EC 3.1.3.104). Catalysed by FMN hydrolase / 5-amino-6-(5-phospho-D-ribitylamino)uracil phosphatase: ACI7YQ_00975.
(5) New starting compound: D-Ribulose 5-phosphate => L-3,4-Dihydroxybutan-2-one 4-phosphate. D-Ribulose 5-phosphate <=> L-3,4-Dihydroxybutan-2-one 4-phosphate + Formate (R07281, EC 4.1.99.12). Catalysed by 3,4-dihydroxy 2-butanone 4-phosphate synthase / GTP cyclohydrolase II: ribBA.
(6) 5-Amino-6-(1-D-ribitylamino)uracil + L-3,4-Dihydroxybutan-2-one 4-phosphate => 6,7-Dimethyl-8-(D-ribityl)lumazine. 5-Amino-6-(1-D-ribitylamino)uracil + L-3,4-Dihydroxybutan-2-one 4-phosphate <=> 6,7-Dimethyl-8-(D-ribityl)lumazine + 2 H2O + Orthophosphate (R04457, EC 2.5.1.78). Catalysed by 6,7-dimethyl-8-ribityllumazine synthase: ribE (ACI7YQ_12660).
(7) 6,7-Dimethyl-8-(D-ribityl)lumazine => Riboflavin. 2 6,7-Dimethyl-8-(D-ribityl)lumazine <=> Riboflavin + 5-Amino-6-(1-D-ribitylamino)uracil (R00066, EC 2.5.1.9). Catalysed by riboflavin synthase: ACI7YQ_12670.
(8) Riboflavin => FMN. ATP + Riboflavin <=> ADP + FMN (R00549, EC 2.7.1.26). Catalysed by riboflavin kinase / FMN adenylyltransferase: ribF (ACI7YQ_12890).
(9) FMN => FAD. ATP + FMN <=> Diphosphate + FAD (R00161, EC 2.7.7.2). Catalysed by riboflavin kinase / FMN adenylyltransferase: ribF.

Reaction sequence 3:
(1) Chorismate <=> 4-Hydroxybenzoate. 4-Hydroxybenzoate + Pyruvate <=> Chorismate (R01302, EC 4.1.3.40). Catalysed by chorismate lyase: ACI7YQ_00360.
(2) 4-Hydroxybenzoate + all-trans-Polyprenyl diphosphate => 4-Hydroxy-3-polyprenylbenzoate. all-trans-Polyprenyl diphosphate + 4-Hydroxybenzoate <=> 4-Hydroxy-3-polyprenylbenzoate + Diphosphate (R05000, EC 2.5.1.39). Catalysed by 4-hydroxybenzoate polyprenyltransferase: ubiA (ACI7YQ_00365).
(3) 4-Hydroxy-3-polyprenylbenzoate => 2-Polyprenylphenol. 2-Polyprenylphenol + CO2 <=> 4-Hydroxy-3-polyprenylbenzoate (R04985, EC 4.1.1.98). Catalysed by 4-hydroxy-3-polyprenylbenzoate decarboxylase: ubiD (ACI7YQ_17030); flavin prenyltransferase: ACI7YQ_01025.
(4) 2-Polyprenylphenol => 2-Polyprenyl-6-hydroxyphenol. 2-Polyprenylphenol + NADPH + H+ + Oxygen <=> 2-Polyprenyl-6-hydroxyphenol + NADP+ + H2O (R08768, EC 1.14.13.240). Catalysed by 2-polyprenylphenol 6-hydroxylase: ACI7YQ_14295.
(5) 2-Polyprenyl-6-hydroxyphenol => 2-Polyprenyl-6-methoxyphenol. 2-Polyprenyl-6-hydroxyphenol + S-Adenosyl-L-methionine <=> 2-Polyprenyl-6-methoxyphenol + S-Adenosyl-L-homocysteine (R08769, EC 2.1.1.222). Catalysed by 2-polyprenyl-6-hydroxyphenyl methylase / 3-demethylubiquinone-9 3-methyltransferase: ubiG (ACI7YQ_10205), ubiG (ACI7YQ_17760).
(6) 2-Polyprenyl-6-methoxyphenol => 2-Methoxy-6-all-trans-polyprenyl-1,4-benzoquinol. 2-Polyprenyl-6-methoxyphenol + Oxygen <=> 2-Methoxy-6-all-trans-polyprenyl-1,4-benzoquinol + H2O (R12658, EC 1.14.13.-). Catalysed by 2-octaprenyl-6-methoxyphenol hydroxylase: ACI7YQ_14300.
(7) 2-Methoxy-6-all-trans-polyprenyl-1,4-benzoquinol => 5-Methoxy-2-methyl-3-(all-trans-polyprenyl)benzene-1,4-diol. S-Adenosyl-L-methionine + 2-Methoxy-6-all-trans-polyprenyl-1,4-benzoquinol <=> S-Adenosyl-L-homocysteine + 5-Methoxy-2-methyl-3-(all-trans-polyprenyl)benzene-1,4-diol (R09737, EC 2.1.1.201). Catalysed by demethylmenaquinone methyltransferase / 2-methoxy-6-polyprenyl-1,4-benzoquinol methylase: ubiE (ACI7YQ_17095).
(8) 5-Methoxy-2-methyl-3-(all-trans-polyprenyl)benzene-1,4-diol => 3-Demethylubiquinol. 5-Methoxy-2-methyl-3-(all-trans-polyprenyl)benzene-1,4-diol + Reduced acceptor + Oxygen <=> 3-Demethylubiquinol + Acceptor + H2O (R12067, EC 1.14.99.60). Catalysed by 3-demethoxyubiquinol 3-hydroxylase: ACI7YQ_06895; 3-demethoxyubiquinol 3-hydroxylase: ACI7YQ_08355.
(9) 3-Demethylubiquinol => Ubiquinol. S-Adenosyl-L-methionine + 3-Demethylubiquinol <=> S-Adenosyl-L-homocysteine + Ubiquinol (R12657, EC 2.1.1.64). Catalysed by 2-polyprenyl-6-hydroxyphenyl methylase / 3-demethylubiquinone-9 3-methyltransferase: ubiG.

Reaction sequence 4 (genes listed for only part of it):
(1) GTP => Formamidopyrimidine nucleoside triphosphate. GTP + H2O <=> Formamidopyrimidine nucleoside triphosphate (R00428, EC 3.5.4.16). Catalysed by GTP cyclohydrolase IA: folE (ACI7YQ_17660); GTP cyclohydrolase IB: folE2 (ACI7YQ_18180).
(2) Formamidopyrimidine nucleoside triphosphate => 2,5-Diaminopyrimidine nucleoside triphosphate. Formamidopyrimidine nucleoside triphosphate + H2O <=> 2,5-Diaminopyrimidine nucleoside triphosphate + Formate (R05046, EC 3.5.4.16). Catalysed by GTP cyclohydrolase IA: folE; GTP cyclohydrolase IB: folE2.
(3) 2,5-Diaminopyrimidine nucleoside triphosphate <=> 2,5-Diamino-6-(5'-triphosphoryl-3',4'-trihydroxy-2'-oxopentyl)-amino-4-oxopyrimidine (R05048, EC 3.5.4.16). Catalysed by GTP cyclohydrolase IA: folE; GTP cyclohydrolase IB: folE2.
(4) 2,5-Diamino-6-(5'-triphosphoryl-3',4'-trihydroxy-2'-oxopentyl)-amino-4-oxopyrimidine => 7,8-Dihydroneopterin 3'-triphosphate. 7,8-Dihydroneopterin 3'-triphosphate + H2O <=> 2,5-Diamino-6-(5'-triphosphoryl-3',4'-trihydroxy-2'-oxopentyl)-amino-4-oxopyrimidine (R04639, EC 3.5.4.16). Catalysed by GTP cyclohydrolase IA: folE; GTP cyclohydrolase IB: folE2.
(5) 7,8-Dihydroneopterin 3'-triphosphate => Dihydroneopterin phosphate. 7,8-Dihydroneopterin 3'-triphosphate + H2O <=> Dihydroneopterin phosphate + Diphosphate (R04638, EC 3.6.1.67). Catalysed by dihydroneopterin triphosphate diphosphatase: nudB (ACI7YQ_06140).
(6) Dihydroneopterin phosphate => 7,8-Dihydroneopterin. Reaction R04621.
* Alternative to steps 5-6: 7,8-Dihydroneopterin 3'-triphosphate => 7,8-Dihydroneopterin. 7,8-Dihydroneopterin 3'-triphosphate + 3 H2O <=> 7,8-Dihydroneopterin + 3 Orthophosphate (R04620, EC 3.1.3.1). Catalysed by alkaline phosphatase: ACI7YQ_11820, ACI7YQ_11825, ACI7YQ_13320; alkaline phosphatase D: ACI7YQ_16980.
(7) 7,8-Dihydroneopterin => 6-(Hydroxymethyl)-7,8-dihydropterin. 7,8-Dihydroneopterin <=> Glycolaldehyde + 6-(Hydroxymethyl)-7,8-dihydropterin (R03504, EC 4.1.2.25). Catalysed by 7,8-dihydroneopterin aldolase/epimerase/oxygenase: folB (ACI7YQ_03115).
(8) 6-(Hydroxymethyl)-7,8-dihydropterin => 6-Hydroxymethyl-7,8-dihydropterin diphosphate. ATP + 6-(Hydroxymethyl)-7,8-dihydropterin <=> AMP + 6-Hydroxymethyl-7,8-dihydropterin diphosphate (R03503, EC 2.7.6.3). Catalysed by 2-amino-4-hydroxy-6-hydroxymethyldihydropteridine diphosphokinase: folK (ACI7YQ_03120), folK (ACI7YQ_17405).
(9) From the product of step 7: 6-(Hydroxymethyl)-7,8-dihydropterin => Dihydropteroate. 6-(Hydroxymethyl)-7,8-dihydropterin + 4-Aminobenzoate <=> Dihydropteroate + H2O (R03066, EC 2.5.1.15). Catalysed by dihydropteroate synthase: folP (ACI7YQ_08835).
(10) From the product of step 8: 6-Hydroxymethyl-7,8-dihydropterin diphosphate => Dihydropteroate. 6-Hydroxymethyl-7,8-dihydropterin diphosphate + 4-Aminobenzoate <=> Diphosphate + Dihydropteroate (R03067, EC 2.5.1.15). Catalysed by dihydropteroate synthase: folP.
(11) Dihydropteroate => Dihydrofolate. ATP + Dihydropteroate + L-Glutamate <=> ADP + Orthophosphate + Dihydrofolate (R02237, EC 6.3.2.12, 6.3.2.17). Catalysed by dihydrofolate synthase / folylpolyglutamate synthase: folC (ACI7YQ_11920).
(12) Dihydrofolate <=> Tetrahydrofolate. Tetrahydrofolate + NAD+ <=> Dihydrofolate + NADH + H+ (R00936, EC 1.5.1.3). Catalysed by dihydrofolate reductase: folA (ACI7YQ_02590). Alternatively: Tetrahydrofolate + NADP+ <=> Dihydrofolate + NADPH + H+ (R00939, EC 1.5.1.3). Catalysed by dihydrofolate reductase: folA.

Reaction sequence 5:
(1) L-Glutamyl-tRNA(Glu) => (S)-4-Amino-5-oxopentanoate. Reaction R04109 (hemA), as in step 2 of reaction sequence 1.
(2) (S)-4-Amino-5-oxopentanoate => 5-Aminolevulinate. Reaction R02272 (hemL), as in step 3 of reaction sequence 1.
(3) 5-Aminolevulinate => Porphobilinogen. Reaction R00036 (hemB), as in step 4 of reaction sequence 1.
(4) Porphobilinogen => Hydroxymethylbilane. Reaction R00084 (hemC), as in step 5 of reaction sequence 1.
(5) Hydroxymethylbilane => Uroporphyrinogen III. Reaction R03165 (ACI7YQ_00735), as in step 6 of reaction sequence 1.
(6) Uroporphyrinogen III => Precorrin 2. 2 S-Adenosyl-L-methionine + Uroporphyrinogen III <=> 2 S-Adenosyl-L-homocysteine + Precorrin 2 (R03194, EC 2.1.1.107). Catalysed by uroporphyrin-III C-methyltransferase / precorrin-2 dehydrogenase / sirohydrochlorin ferrochelatase: cysG (ACI7YQ_02755); uroporphyrin-III C-methyltransferase: cobA (ACI7YQ_02945); uroporphyrin-III C-methyltransferase: ACI7YQ_00730.
(7) Precorrin 2 => Sirohydrochlorin. Precorrin 2 + NAD+ <=> Sirohydrochlorin + NADH + H+ (R03947, EC 1.3.1.76). Catalysed by uroporphyrin-III C-methyltransferase / precorrin-2 dehydrogenase / sirohydrochlorin ferrochelatase: cysG.
(8) Sirohydrochlorin => Siroheme. Siroheme + 2 H+ <=> Fe2+ + Sirohydrochlorin (R02864, EC 4.99.1.4). Catalysed by uroporphyrin-III C-methyltransferase / precorrin-2 dehydrogenase / sirohydrochlorin ferrochelatase: cysG.

Reaction sequence 6:
(1) D-Erythrose 4-phosphate <=> 4-Phospho-D-erythronate. D-Erythrose 4-phosphate + NAD+ + H2O <=> 4-Phospho-D-erythronate + NADH + H+ (R01825, EC 1.2.1.72). Catalysed by D-erythrose 4-phosphate dehydrogenase: epd (ACI7YQ_03795).
(2) 4-Phospho-D-erythronate <=> 2-Oxo-3-hydroxy-4-phosphobutanoate. 4-Phospho-D-erythronate + NAD+ <=> 2-Oxo-3-hydroxy-4-phosphobutanoate + NADH + H+ (R04210, EC 1.1.1.290). Catalysed by erythronate-4-phosphate dehydrogenase: ACI7YQ_11950.
(3) 2-Oxo-3-hydroxy-4-phosphobutanoate <=> O-Phospho-4-hydroxy-L-threonine. O-Phospho-4-hydroxy-L-threonine + 2-Oxoglutarate <=> 2-Oxo-3-hydroxy-4-phosphobutanoate + L-Glutamate (R05085, EC 2.6.1.52). Catalysed by phosphoserine aminotransferase: serC (ACI7YQ_10195).
(4) O-Phospho-4-hydroxy-L-threonine => 2-Amino-3-oxo-4-phosphonooxybutyrate. O-Phospho-4-hydroxy-L-threonine + NAD+ <=> 2-Amino-3-oxo-4-phosphonooxybutyrate + NADH + H+ (R05681, EC 1.1.1.262). Catalysed by 4-hydroxythreonine-4-phosphate dehydrogenase: pdxA (ACI7YQ_03325).
(5) 2-Amino-3-oxo-4-phosphonooxybutyrate => 3-Amino-2-oxopropyl phosphate. 2-Amino-3-oxo-4-phosphonooxybutyrate <=> 3-Amino-2-oxopropyl phosphate + CO2 (R07406, EC 1.1.1.262). Catalysed by 4-hydroxythreonine-4-phosphate dehydrogenase: pdxA.
(6) 3-Amino-2-oxopropyl phosphate => Pyridoxine phosphate. 3-Amino-2-oxopropyl phosphate + 1-Deoxy-D-xylulose 5-phosphate <=> Pyridoxine phosphate + Orthophosphate + 2 H2O (R05838, EC 2.6.99.2). Catalysed by pyridoxine 5-phosphate synthase: pdxJ (ACI7YQ_03370).
(7) Pyridoxine phosphate => Pyridoxal phosphate. Pyridoxine phosphate + Oxygen <=> Hydrogen peroxide + Pyridoxal phosphate (R00278, EC 1.4.3.5). Catalysed by pyridoxamine 5'-phosphate oxidase: ACI7YQ_08130, pdxH (ACI7YQ_12730).

Reaction sequence 7:
(1) UMP <=> UDP. ATP + UMP <=> ADP + UDP (R00158, EC 2.7.4.22). Catalysed by uridylate kinase: pyrH (ACI7YQ_04530).
(2) UDP <=> UTP. ATP + UDP <=> ADP + UTP (R00156, EC 2.7.4.6). Catalysed by nucleoside-diphosphate kinase: ndk (ACI7YQ_13120).
(3) UTP => CTP. ATP + UTP + Ammonia <=> ADP + Orthophosphate + CTP (R00571, EC 6.3.4.2). Catalysed by CTP synthase: ACI7YQ_04275. Alternatively: ATP + UTP + L-Glutamine + H2O <=> ADP + Orthophosphate + CTP + L-Glutamate (R00573, EC 6.3.4.2). Catalysed by CTP synthase: ACI7YQ_04275.
(4) CTP <=> CDP. ATP + CDP <=> ADP + CTP (R00570, EC 2.7.4.6). Catalysed by nucleoside-diphosphate kinase: ndk.

Reaction sequence 8:
(1) L-Aspartate => Iminoaspartate. L-Aspartate + Oxygen <=> Iminoaspartate + Hydrogen peroxide (R00481, EC 1.4.3.16). Catalysed by L-aspartate oxidase: nadB (ACI7YQ_12775).
(2) Iminoaspartate => Quinolinate. Quinolinate + 2 H2O + Orthophosphate <=> Iminoaspartate + Glycerone phosphate (R04292, EC 2.5.1.72). Catalysed by quinolinate synthase: nadA (ACI7YQ_06210).
(3) Quinolinate => Nicotinate D-ribonucleotide. Nicotinate D-ribonucleotide + Diphosphate + CO2 <=> Quinolinate + 5-Phospho-alpha-D-ribose 1-diphosphate (R03348, EC 2.4.2.19). Catalysed by nicotinate-nucleotide pyrophosphorylase (carboxylating): nadC (ACI7YQ_14425).
(4) Nicotinate D-ribonucleotide => Deamino-NAD+. ATP + Nicotinate D-ribonucleotide <=> Diphosphate + Deamino-NAD+ (R03005, EC 2.7.7.18). Catalysed by nicotinate-nucleotide adenylyltransferase: nadD (ACI7YQ_08775).
(5) Deamino-NAD+ => NAD+. ATP + Deamino-NAD+ + Ammonia <=> AMP + Diphosphate + NAD+ (R00189, EC 6.3.1.5). Catalysed by NAD+ synthase: nadE (ACI7YQ_12810).

Reaction sequence 9:
(1) Pantothenate => D-4'-Phosphopantothenate. ATP + Pantothenate <=> ADP + D-4'-Phosphopantothenate (R03018, EC 2.7.1.33). Catalysed by type III pantothenate kinase: ACI7YQ_16605.
(2) D-4'-Phosphopantothenate => (R)-4'-Phosphopantothenoyl-L-cysteine. CTP + D-4'-Phosphopantothenate + L-Cysteine <=> CMP + Diphosphate + (R)-4'-Phosphopantothenoyl-L-cysteine (R04231, EC 6.3.2.5). Catalysed by phosphopantothenoylcysteine decarboxylase / phosphopantothenate---cysteine ligase: coaBC (ACI7YQ_00250).
(3) (R)-4'-Phosphopantothenoyl-L-cysteine => Pantetheine 4'-phosphate. (R)-4'-Phosphopantothenoyl-L-cysteine <=> Pantetheine 4'-phosphate + CO2 (R03269, EC 4.1.1.36). Catalysed by phosphopantothenoylcysteine decarboxylase / phosphopantothenate---cysteine ligase: coaBC.
(4) Pantetheine 4'-phosphate => Dephospho-CoA. ATP + Pantetheine 4'-phosphate <=> Diphosphate + Dephospho-CoA (R03035, EC 2.7.7.3). Catalysed by pantetheine-phosphate adenylyltransferase: coaD (ACI7YQ_00305).
(5) Dephospho-CoA => CoA. ATP + Dephospho-CoA <=> ADP + CoA (R00130, EC 2.7.1.24). Catalysed by dephospho-CoA kinase: coaE (ACI7YQ_14445).

Reaction sequence 10:
(1) Pimeloyl-[acyl-carrier protein] => 8-Amino-7-oxononanoate. Pimeloyl-[acyl-carrier protein] + L-Alanine <=> 8-Amino-7-oxononanoate + Acyl-carrier protein + CO2 (R10124, EC 2.3.1.47). Catalysed by 8-amino-7-oxononanoate synthase: ACI7YQ_06395.
(2) New starting compound: Pimeloyl-CoA => 8-Amino-7-oxononanoate. Pimeloyl-CoA + L-Alanine <=> 8-Amino-7-oxononanoate + CoA + CO2 (R03210, EC 2.3.1.47). Catalysed by 8-amino-7-oxononanoate synthase: ACI7YQ_06395.
(3) 8-Amino-7-oxononanoate => 7,8-Diaminononanoate. S-Adenosyl-L-methionine + 8-Amino-7-oxononanoate <=> S-Adenosyl-4-methylthio-2-oxobutanoate + 7,8-Diaminononanoate (R03231, EC 2.6.1.62). Catalysed by adenosylmethionine---8-amino-7-oxononanoate aminotransferase: bioA (ACI7YQ_06385).
(4) 7,8-Diaminononanoate => Dethiobiotin. ATP + 7,8-Diaminononanoate + CO2 <=> ADP + Orthophosphate + Dethiobiotin (R03182, EC 6.3.3.3). Catalysed by dethiobiotin synthetase: bioD (ACI7YQ_06405).
(5) Dethiobiotin => Biotin. Dethiobiotin + Sulfur donor + 2 S-Adenosyl-L-methionine + 2 e- + 2 H+ <=> Biotin + 2 L-Methionine + 2 5'-Deoxyadenosine (R01078, EC 2.8.1.6). Catalysed by biotin synthase: bioB (ACI7YQ_06390).

Reaction sequence 11:
(1) GTP => (8S)-3',8-Cyclo-7,8-dihydroguanosine 5'-triphosphate. GTP + S-Adenosyl-L-methionine + Reduced acceptor <=> (8S)-3',8-Cyclo-7,8-dihydroguanosine 5'-triphosphate + 5'-Deoxyadenosine + L-Methionine + Acceptor (R09394, EC 4.1.99.22). Catalysed by GTP 3',8-cyclase: moaA (ACI7YQ_06470).
(2) (8S)-3',8-Cyclo-7,8-dihydroguanosine 5'-triphosphate => Precursor Z. (8S)-3',8-Cyclo-7,8-dihydroguanosine 5'-triphosphate + H2O <=> Precursor Z + Diphosphate (R11372, EC 4.6.1.17). Catalysed by cyclic pyranopterin monophosphate synthase: moaC (ACI7YQ_10975).
(3) Precursor Z => Molybdopterin. Precursor Z + 2 Thiocarboxy-[sulfur-carrier protein] <=> Molybdopterin + 2 Sulfur-carrier protein (R09395, EC 2.8.1.12). Catalysed by molybdopterin synthase catalytic subunit: ACI7YQ_10965.
(4) Molybdopterin => Adenylated molybdopterin. ATP + Molybdopterin <=> Diphosphate + Adenylated molybdopterin (R09726, EC 2.7.7.75). Catalysed by molybdopterin adenylyltransferase: moaB (ACI7YQ_10980).
(5) Adenylated molybdopterin => Molybdoenzyme molybdenum cofactor. Adenylated molybdopterin + Molybdate <=> Molybdoenzyme molybdenum cofactor + AMP + H2O (R09735, EC 2.10.1.1). Catalysed by molybdopterin molybdotransferase: glp (ACI7YQ_10390).

Reaction sequence 12:
(1) IMP => N6-(1,2-Dicarboxyethyl)-AMP. GTP + IMP + L-Aspartate <=> GDP + Orthophosphate + N6-(1,2-Dicarboxyethyl)-AMP (R01135, EC 6.3.4.4). Catalysed by adenylosuccinate synthase: ACI7YQ_02300.
(2) N6-(1,2-Dicarboxyethyl)-AMP => AMP. N6-(1,2-Dicarboxyethyl)-AMP <=> Fumarate + AMP (R01083, EC 4.3.2.2). Catalysed by adenylosuccinate lyase: purB (ACI7YQ_08635).
(3) AMP => ADP. ATP + AMP <=> 2 ADP (R00127, EC 2.7.4.3). Catalysed by adenylate kinase: adk (ACI7YQ_12420).

This pathway is Biosynthesis of cofactors - Alteromonas marina.
KEGG pathway amab01240
Class: Pathway map
